Lactobacillus harbinensis DSM 16991 (Tjmoutinho/Lactobacillus): Porphyrin and chlorophyll metabolism
Organism: Schleiferilactobacillus harbinensis DSM 16991
16 reactions and 3 genes.
The model file names no subsystems; reactions are grouped by the subsystem or pathway that their identifiers have in BiGG, VMH, KEGG or MetaCyc, so a group may be only a fragment of its pathway.

reaction | equation | compartment | EC | gene rule | PMID
rxn06937_c: L-Glutamate:tRNA(Glu) ligase (AMP-forming) | ATP + L-Glutamate + tRNA-Glu -> PPi + AMP + H+ + L-Glutamyl-tRNA-Glu | cytosol | 6.1.1.17, 6.1.1.24 | 1122147_._3_._peg_._2809 | -
rxn02303_c: Coproporphyrinogen:oxygen oxidoreductase(decarboxylating) | O2 + 2 H+ + CoproporphyrinogenIII <-> 2 H2O + 2 CO2 + ProtoporphyrinogenIX | cytosol | 1.3.3.3 | 1122147_._3_._peg_._723 | -
rxn02897_c: Nicotinate-nucleotide:dimethylbenzimidazole phospho-D-ribosyltransferase | Nicotinate ribonucleotide + Dimethylbenzimidazole -> H+ + Niacin + alpha-Ribazole 5'-phosphate | cytosol | 2.4.2.21 | - | -
rxn03150_c: alpha-ribazole 5-phosphate phosphatase | H2O + alpha-Ribazole 5'-phosphate -> Phosphate + alpha-Ribazole | cytosol | 3.1.3.73 | - | -
rxn03538_c: Adenosylcobalamin 5'-phosphate synthase | alpha-Ribazole + Adenosylcobinamide-GDP -> H+ + GMP + Calomide | cytosol | 2.7.8.26 | - | -
rxn02288_c: Uroporphyrinogen-III carboxy-lyase | 4 CO2 + CoproporphyrinogenIII -> 4 H+ + UroporphyrinogenIII | cytosol | 4.1.1.37 | - | -
rxn02287_c: S-Adenosyl-L-methionine:uroporphyrin-III C-methyltransferase | 2 S-Adenosyl-L-methionine + UroporphyrinogenIII -> 2 S-Adenosyl-homocysteine + H+ + Precorrin 2 | cytosol | 2.1.1.107 | - | -
rxn02774_c: S-Adenosyl-L-methionine:uroporphyrin-III C-methyltransferase | NAD + Precorrin 2 -> NADH + 2 H+ + Sirohydrochlorin | cytosol | 1.3.1.76 | - | -
rxn02056_c: S-Adenosyl-L-methionine:uroporphyrin-III C-methyltransferase | Sirohydrochlorin + Fe2+ -> 2 H+ + Siroheme | cytosol | 4.99.1.4 | - | -
rxn00224_c: protoheme ferro-lyase (protoporphyrin-forming) | Heme + 2 H+ -> Protoporphyrin + Fe2+ | cytosol | 4.99.1.1 | - | -
rxn02304_c: Protoporphyrinogen-IX:oxygen oxidoreductase | 6 H2O + 2 Protoporphyrin -> 3 O2 + 2 ProtoporphyrinogenIX | cytosol | 1.3.3.4 | - | -
rxn00056_c: Fe(II):oxygen oxidoreductase | 2 H2O + 4 fe3 -> O2 + 4 H+ + 4 Fe2+ | cytosol | 1.16.3.1 | - | -
rxn05029_c: ATP:cobinamide Cobeta-adenosyltransferase | ATP + H+ + Cobinamide -> Triphosphate + Adenosyl cobinamide | cytosol | 2.5.1.17 | - | -
rxn03536_c: Adenosyl cobinamide kinase | ATP + Adenosyl cobinamide <-> ADP + H+ + Adenosyl cobinamide phosphate | cytosol | 2.7.1.156 | 1122147_._3_._peg_._636 | -
rxn04413_c: rxn04413 | GTP + Adenosyl cobinamide <-> GDP + H+ + Adenosyl cobinamide phosphate | cytosol | 2.7.1.156 | 1122147_._3_._peg_._636 | -
rxn03537_c: Adenosyl cobinamide phosphate guanyltransferase | GTP + Adenosyl cobinamide phosphate -> PPi + H+ + Adenosylcobinamide-GDP | cytosol | 2.7.7.62 | - | -

Genes: 1122147_._3_._peg_._2809, 1122147_._3_._peg_._636, 1122147_._3_._peg_._723